SRR9205683.asm1 (Gibbons-Lab/2021_microbiome_course_data): Glyoxylate Metabolism
Organism: an organism or community that the file does not name
4 reactions and 2 genes.
The model file names no subsystems; reactions are grouped by the subsystem or pathway that their identifiers have in BiGG, VMH, KEGG or MetaCyc, so a group may be only a fragment of its pathway.

1. Dehydroglycine Hydratase
   Dehydroglycine + H2O + H+ => Glyoxylate + Ammonium  (cytosol)
   Genes: none (spontaneous)

2. Glycolate dehydrogenase (NAD), EC 1.1.1.26, 1.1.1.29, 1.1.1.79
   Glyoxylate + H+ + NADH => Glycolate + NAD+  (cytosol)
   Genes: k141_74_103

3. Glycolate dehydrogenase (NADP), EC 1.1.1.79
   Glyoxylate + H+ + NADPH => Glycolate + NADP+  (cytosol)
   Genes: k141_74_103

4. Glycerate kinase, EC 2.7.1.31
   ATP + (R)-Glycerate => 3-Phospho-D-glycerate + ADP + H+  (cytosol)
   Genes: k141_29_138